# Benzoate degradation - Shewanella sp. Arc9-LZ
KEGG pathway shea00362
Organism: Shewanella sp. Arc9-LZ (Prokaryotes > Bacteria > other Gammaproteobacteria > Shewanella)
Derived from the reference map by orthology, which does not show that the pathway is active here.
Class: Metabolism > Xenobiotics biodegradation and metabolism

[Reactions]
Cyclohexane-1-carboxylate => trans-4-Hydroxycyclohexanecarboxylate. Cyclohexane-1-carboxylate + 2 Reduced ferredoxin + Oxygen + 2 H+ <=> trans-4-Hydroxycyclohexanecarboxylate + 2 Oxidized ferredoxin + H2O (R13327, EC 1.14.15.40). Catalysed by ferredoxin, 2Fe-2S: fdx (GUY17_07980).
3-Oxoadipyl-CoA => Succinyl-CoA + Acetyl-CoA. Succinyl-CoA + Acetyl-CoA <=> CoA + 3-Oxoadipyl-CoA (R00829, EC 2.3.1.16). Catalysed by acetyl-CoA acyltransferase: fadA (GUY17_00060), GUY17_10870, fadI (GUY17_14305).
3-Hydroxypimeloyl-CoA => 3-Oxopimeloyl-CoA. 3-Hydroxypimeloyl-CoA + NAD+ <=> 3-Oxopimeloyl-CoA + NADH + H+ (R05305, EC 1.1.1.35). Catalysed by 3-hydroxyacyl-CoA dehydrogenase / enoyl-CoA hydratase / 3-hydroxybutyryl-CoA epimerase: fadJ (GUY17_14300); 3-hydroxyacyl-CoA dehydrogenase / enoyl-CoA hydratase / 3-hydroxybutyryl-CoA epimerase / enoyl-CoA isomerase: fadB (GUY17_00065).
3-Oxopimeloyl-CoA => Glutaryl-CoA. 3-Oxopimeloyl-CoA + CoA <=> Glutaryl-CoA + Acetyl-CoA (R05586, EC 2.3.1.16). Catalysed by acetyl-CoA acyltransferase: fadA, GUY17_10870, fadI.
Crotonoyl-CoA => (S)-3-Hydroxybutanoyl-CoA. (S)-3-Hydroxybutanoyl-CoA <=> Crotonoyl-CoA + H2O (R03026, EC 4.2.1.17). Catalysed by 3-hydroxyacyl-CoA dehydrogenase / enoyl-CoA hydratase / 3-hydroxybutyryl-CoA epimerase: fadJ; 3-hydroxyacyl-CoA dehydrogenase / enoyl-CoA hydratase / 3-hydroxybutyryl-CoA epimerase / enoyl-CoA isomerase: fadB.
Acetoacetyl-CoA => Acetyl-CoA. 2 Acetyl-CoA <=> CoA + Acetoacetyl-CoA (R00238, EC 2.3.1.16, 2.3.1.9). Catalysed by acetyl-CoA C-acetyltransferase: GUY17_13675; acetyl-CoA acyltransferase: fadA, GUY17_10870, fadI.
Glutaconyl-1-CoA => Crotonoyl-CoA. Glutaconyl-1-CoA <=> Crotonoyl-CoA + CO2 (R03028, EC 1.3.8.6, 7.2.4.5). Catalysed by carboxybiotin decarboxylase: GUY17_05730.
